Cardiolipin Biosynthesis CL(22:5(4Z,7Z,10Z,13Z,16Z)/14:0/22:5(4Z,7Z,10Z,13Z,16Z)/16:1(9Z)) (SMP0308424)

Organism: Mus musculus
Category: Metabolite Pathway / Metabolic

Summary
Cardiolipin (CL) is an important component of the inner mitochondrial membrane where it constitutes about 20% of the total lipid composition. It is essential for the optimal function of numerous enzymes that are involved in mitochondrial energy metabolism (Wikipedia). Cardiolipin biosynthesis occurs mainly in the mitochondria, but there also exists an alternative synthesis route for CDP-diacylglycerol that takes place in the endoplasmic reticulum. This second route may supplement this pathway. All membrane-localized enzymes are coloured dark green in the image. First, dihydroxyacetone phosphate (or glycerone phosphate) from glycolysis is used by the cytosolic enzyme glycerol-3-phosphate dehydrogenase [NAD(+)] to synthesize sn-glycerol 3-phosphate. Second, the mitochondrial outer membrane enzyme glycerol-3-phosphate acyltransferase esterifies an acyl-group to the sn-1 position of sn-glycerol 3-phosphate to form 1-acyl-sn-glycerol 3-phosphate (lysophosphatidic acid or LPA). Third, the enzyme 1-acyl-sn-glycerol-3-phosphate acyltransferase converts LPA into phosphatidic acid (PA or 1,2-diacyl-sn-glycerol 3-phosphate) by esterifying an acyl-group to the sn-2 position of the glycerol backbone. PA is then transferred to the inner mitochondrial membrane to continue cardiolipin synthesis. Fourth, magnesium-dependent phosphatidate cytidylyltransferase catalyzes the conversion of PA into CDP-diacylglycerol. Fifth, CDP-diacylglycerol--glycerol-3-phosphate 3-phosphatidyltransferase synthesizes phosphatidylglycerophosphate (PGP). Sixth, phosphatidylglycerophosphatase and protein-tyrosine phosphatase dephosphorylates PGP to form phosphatidylglycerol (PG). Last, cardiolipin synthase catalyzes the synthesis of cardiolipin by transferring a phosphatidyl group from a second CDP-diacylglycerol to PG. It requires a divalent metal cation cofactor.

References
PMID 3027100, PMID 3755721, PMID 3015943, PMID 1721057, PMID 16682971, PMID 16141072